Cardiolipin Biosynthesis CL(18:4(6Z,9Z,12Z,15Z)/18:1(9Z)/20:2(11Z,14Z)/20:2(11Z,14Z)) (SMP0660319)

Organism: Rattus norvegicus
Category: Metabolite Pathway / Metabolic

Description
Cardiolipin (CL) is an important component of the inner mitochondrial membrane where it constitutes about 20% of the total lipid composition. It is essential for the optimal function of numerous enzymes that are involved in mitochondrial energy metabolism (Wikipedia). Cardiolipin biosynthesis occurs mainly in the mitochondria, but there also exists an alternative synthesis route for CDP-diacylglycerol that takes place in the endoplasmic reticulum. This second route may supplement this pathway. All membrane-localized enzymes are coloured dark green in the image. First, dihydroxyacetone phosphate (or glycerone phosphate) from glycolysis is used by the cytosolic enzyme glycerol-3-phosphate dehydrogenase [NAD(+)] to synthesize sn-glycerol 3-phosphate. Second, the mitochondrial outer membrane enzyme glycerol-3-phosphate acyltransferase esterifies an acyl-group to the sn-1 position of sn-glycerol 3-phosphate to form 1-acyl-sn-glycerol 3-phosphate (lysophosphatidic acid or LPA). Third, the enzyme 1-acyl-sn-glycerol-3-phosphate acyltransferase converts LPA into phosphatidic acid (PA or 1,2-diacyl-sn-glycerol 3-phosphate) by esterifying an acyl-group to the sn-2 position of the glycerol backbone. PA is then transferred to the inner mitochondrial membrane to continue cardiolipin synthesis. Fourth, magnesium-dependent phosphatidate cytidylyltransferase catalyzes the conversion of PA into CDP-diacylglycerol. Fifth, CDP-diacylglycerol--glycerol-3-phosphate 3-phosphatidyltransferase synthesizes phosphatidylglycerophosphate (PGP). Sixth, phosphatidylglycerophosphatase and protein-tyrosine phosphatase dephosphorylates PGP to form phosphatidylglycerol (PG). Last, cardiolipin synthase catalyzes the synthesis of cardiolipin by transferring a phosphatidyl group from a second CDP-diacylglycerol to PG. It requires a divalent metal cation cofactor.

References
PMID 15057822, PMID 22673903, PMID 15489334, PMID 15632090